One subsystem of AGORA2 Acinetobacter baumannii ABNIH16, a genome-scale metabolic model of Acinetobacter baumannii ABNIH16, version 2.01: 8 reactions and 12 genes.

reaction | equation | compartment | EC | gene rule | PMID
acetyl-CoA C-acyltransferase (butanoyl-CoA) (r) | Acetyl-CoA + Butanoyl-CoA ⇌ 3-Oxohexanoyl-CoA + Coenzyme A | cytosol | 2.3.1.16 | (ABNIH16_RS22110 or ABNIH16_RS26265 or ABNIH16_RS32835 or ABNIH16_RS26220 or ABNIH16_RS39970 or ABNIH16_RS40990) or (ABNIH16_RS32835 or ABNIH16_RS26265 or ABNIH16_RS24545 or ABNIH16_RS24350 or ABNIH16_RS26220 or ABNIH16_RS27615 or ABNIH16_RS22110 or ABNIH16_RS40990 or ABNIH16_RS39970) | -
acetyl-CoA C-acyltransferase (hexanoyl-CoA) (r) | Acetyl-CoA + Hexanoyl-CoA (n-C6:0CoA) ⇌ 3-Oxooctanoyl-CoA + Coenzyme A | cytosol | 2.3.1.16 | ABNIH16_RS22110 or ABNIH16_RS26265 or ABNIH16_RS32835 or ABNIH16_RS26220 or ABNIH16_RS40990 or ABNIH16_RS39970 | -
acetyl-CoA C-acyltransferase (octanoyl-CoA) (r) | Acetyl-CoA + Octanoyl-CoA (n-C8:0CoA) ⇌ 3-Oxodecanoyl-CoA + Coenzyme A | cytosol | 2.3.1.16 | ABNIH16_RS22110 or ABNIH16_RS26265 or ABNIH16_RS32835 or ABNIH16_RS26220 or ABNIH16_RS39970 or ABNIH16_RS40990 | -
acetyl-CoA C-acyltransferase (decanoyl-CoA) (r) | Acetyl-CoA + Decanoyl-CoA (n-C10:0CoA) ⇌ 3-Oxododecanoyl-CoA + Coenzyme A | cytosol | 2.3.1.16 | ABNIH16_RS22110 or ABNIH16_RS26265 or ABNIH16_RS32835 or ABNIH16_RS26220 or ABNIH16_RS39970 or ABNIH16_RS40990 | -
acetyl-CoA C-acyltransferase (dodecanoyl-CoA) (r) | Acetyl-CoA + Dodecanoyl-CoA (n-C12:0CoA) ⇌ 3-Oxotetradecanoyl-CoA + Coenzyme A | cytosol | 2.3.1.16 | ABNIH16_RS22110 or ABNIH16_RS26265 or ABNIH16_RS32835 or ABNIH16_RS26220 or ABNIH16_RS39970 or ABNIH16_RS40990 | -
acetyl-CoA C-acyltransferase (tetradecanoyl-CoA) (r) | Acetyl-CoA + Tetradecanoyl-CoA (n-C14:0CoA) ⇌ 3-oxopalmitoyl-CoA(4-) + Coenzyme A | cytosol | 2.3.1.16 | ABNIH16_RS26265 or ABNIH16_RS22110 or ABNIH16_RS32835 or ABNIH16_RS26220 or ABNIH16_RS40990 or ABNIH16_RS39970 | -
Acetyl Coenzyme A Acp Transacylase | acyl carrier protein + Acetyl-CoA ⇌ Acetyl-ACP + Coenzyme A | cytosol | 2.3.1.38 | ABNIH16_RS33785 and unknown gene | -
Malonyl Coenzyme A-Acp Transacylase | acyl carrier protein + Malonyl-CoA ⇌ Coenzyme A + Malonyl-[acyl-carrier protein] | cytosol | 2.3.1.85 | ABNIH16_RS34545 or ABNIH16_RS30010 | -

Genes: ABNIH16_RS22110, ABNIH16_RS26265, ABNIH16_RS32835, ABNIH16_RS26220, ABNIH16_RS39970, ABNIH16_RS40990, ABNIH16_RS24545, ABNIH16_RS24350, ABNIH16_RS27615, ABNIH16_RS33785, ABNIH16_RS34545, ABNIH16_RS30010

Subsystem: Fatty acid oxidation